Shewanella_oneidensis_MR-1_SEED_model (yw595/SEED): Methane metabolism
Organism: Shewanella oneidensis
5 reactions and 4 genes.
The model file names no subsystems; reactions are grouped by the subsystem or pathway that their identifiers have in BiGG, VMH, KEGG or MetaCyc, so a group may be only a fragment of its pathway.

- D-fructose-1,6-bisphosphate ⇌ Glycerone-phosphate + Glyceraldehyde3-phosphate in the cytosol. D-Fructose-1,6-bisphosphate D-glyceraldehyde-3-phosphate-lyase (EC 4.1.2.13), encoded by peg.847.
- H2O + D-fructose-1,6-bisphosphate → Phosphate + H+ + D-fructose-6-phosphate in the cytosol. D-Fructose-1,6-bisphosphate 1-phosphohydrolase (EC 3.1.3.11), encoded by peg.3586.
- NAD + S-(Hydroxymethyl)glutathione → NADH + H+ + S-Formylglutathione in the cytosol. S-(hydroxymethyl)glutathione dehydrogenase (EC 1.1.1.284), encoded by peg.1843orpeg.4421.
- H2O + S-Formylglutathione ⇌ GSH + Formate + H+ in the cytosol. S-Formylglutathione hydrolase (EC 3.1.2.12), encoded by peg.1844.
- GSH + Formaldehyde ⇌ S-(Hydroxymethyl)glutathione in the cytosol. S-(hydroxymethyl)glutathione synthase (EC 4.4.1.22), encoded by unknown gene.

Genes: peg.847, peg.3586, peg.1843orpeg.4421, peg.1844